Pathway: Fatty acid metabolism - Pseudoalteromonas sp. NC201
KEGG pathway psen01212
Organism: Pseudoalteromonas sp. NC201 (Prokaryotes > Bacteria > other Gammaproteobacteria > Pseudoalteromonas)
Derived from the reference map by orthology, which does not show that the pathway is active here.
Class: Pathway map

Fatty acid biosynthesis, elongation (module M00083, complete in this genome):
Step 1: Acetyl-[acyl-carrier protein] + Malonyl-[acyl-carrier protein] => Acetoacetyl-[acp]. Acetyl-[acyl-carrier protein] + Malonyl-[acyl-carrier protein] <=> Acetoacetyl-[acp] + CO2 + Acyl-carrier protein (R04355, EC 2.3.1.179, 2.3.1.41). Catalysed by 3-oxoacyl-[acyl-carrier-protein] synthase I: fabB (PNC201_10545); 3-oxoacyl-[acyl-carrier-protein] synthase II: fabF1 (PNC201_05425), fabF2 (PNC201_09930).
Step 2: Acetoacetyl-[acp] => (3R)-3-Hydroxybutanoyl-[acyl-carrier protein]. (3R)-3-Hydroxybutanoyl-[acyl-carrier protein] + NADP+ <=> Acetoacetyl-[acp] + NADPH + H+ (R04533, EC 1.1.1.100). Catalysed by 3-oxoacyl-[acyl-carrier protein] reductase: fabG1 (PNC201_05405), fabG2 (PNC201_09535), fabG3 (PNC201_09940).
Step 3: (3R)-3-Hydroxybutanoyl-[acyl-carrier protein] => But-2-enoyl-[acyl-carrier protein]. (3R)-3-Hydroxybutanoyl-[acyl-carrier protein] <=> But-2-enoyl-[acyl-carrier protein] + H2O (R04428, EC 4.2.1.59). Catalysed by 3-hydroxyacyl-[acyl-carrier protein] dehydratase / trans-2-decenoyl-[acyl-carrier protein] isomerase: fabA (PNC201_08490); 3-hydroxyacyl-[acyl-carrier-protein] dehydratase: fabZ1 (PNC201_05410), fabZ2 (PNC201_11210).
Step 4: But-2-enoyl-[acyl-carrier protein] => Butyryl-[acp]. Butyryl-[acp] + NAD+ <=> But-2-enoyl-[acyl-carrier protein] + NADH + H+ (R04429, EC 1.3.1.9). Catalysed by enoyl-[acyl-carrier protein] reductase / trans-2-enoyl-CoA reductase (NAD+): PNC201_13575; enoyl-[acyl-carrier protein] reductase II: PNC201_04765.
Step 5: Butyryl-[acp] + Malonyl-[acyl-carrier protein] => 3-Oxohexanoyl-[acp]. Butyryl-[acp] + Malonyl-[acyl-carrier protein] <=> 3-Oxohexanoyl-[acp] + CO2 + Acyl-carrier protein (R04952, EC 2.3.1.179, 2.3.1.41). Catalysed by 3-oxoacyl-[acyl-carrier-protein] synthase I: fabB; 3-oxoacyl-[acyl-carrier-protein] synthase II: fabF1, fabF2.
Step 6: 3-Oxohexanoyl-[acp] => (3R)-3-Hydroxyhexanoyl-[acyl-carrier protein]. (3R)-3-Hydroxyhexanoyl-[acyl-carrier protein] + NADP+ <=> 3-Oxohexanoyl-[acp] + NADPH + H+ (R04953, EC 1.1.1.100). Catalysed by 3-oxoacyl-[acyl-carrier protein] reductase: fabG1, fabG2, fabG3.
Step 7: (3R)-3-Hydroxyhexanoyl-[acyl-carrier protein] => trans-Hex-2-enoyl-[acp]. (3R)-3-Hydroxyhexanoyl-[acyl-carrier protein] <=> trans-Hex-2-enoyl-[acp] + H2O (R04954, EC 4.2.1.59). Catalysed by 3-hydroxyacyl-[acyl-carrier protein] dehydratase / trans-2-decenoyl-[acyl-carrier protein] isomerase: fabA; 3-hydroxyacyl-[acyl-carrier-protein] dehydratase: fabZ1, fabZ2.
Step 8: trans-Hex-2-enoyl-[acp] => Hexanoyl-[acp]. Hexanoyl-[acp] + NAD+ <=> trans-Hex-2-enoyl-[acp] + NADH + H+ (R04955, EC 1.3.1.9). Catalysed by enoyl-[acyl-carrier protein] reductase / trans-2-enoyl-CoA reductase (NAD+): PNC201_13575; enoyl-[acyl-carrier protein] reductase II: PNC201_04765.
Step 9: Hexanoyl-[acp] + Malonyl-[acyl-carrier protein] => 3-Oxooctanoyl-[acp]. Hexanoyl-[acp] + Malonyl-[acyl-carrier protein] <=> 3-Oxooctanoyl-[acp] + CO2 + Acyl-carrier protein (R04957, EC 2.3.1.179, 2.3.1.41). Catalysed by 3-oxoacyl-[acyl-carrier-protein] synthase I: fabB; 3-oxoacyl-[acyl-carrier-protein] synthase II: fabF1, fabF2.
Step 10: 3-Oxooctanoyl-[acp] => (3R)-3-Hydroxyoctanoyl-[acyl-carrier protein]. (3R)-3-Hydroxyoctanoyl-[acyl-carrier protein] + NADP+ <=> 3-Oxooctanoyl-[acp] + NADPH + H+ (R04536, EC 1.1.1.100). Catalysed by 3-oxoacyl-[acyl-carrier protein] reductase: fabG1, fabG2, fabG3.
Step 11: (3R)-3-Hydroxyoctanoyl-[acyl-carrier protein] => trans-Oct-2-enoyl-[acp]. (3R)-3-Hydroxyoctanoyl-[acyl-carrier protein] <=> trans-Oct-2-enoyl-[acp] + H2O (R04537, EC 4.2.1.59). Catalysed by 3-hydroxyacyl-[acyl-carrier protein] dehydratase / trans-2-decenoyl-[acyl-carrier protein] isomerase: fabA; 3-hydroxyacyl-[acyl-carrier-protein] dehydratase: fabZ1, fabZ2.
Step 12: trans-Oct-2-enoyl-[acp] => Octanoyl-[acp]. Octanoyl-[acp] + NAD+ <=> trans-Oct-2-enoyl-[acp] + NADH + H+ (R04958, EC 1.3.1.9). Catalysed by enoyl-[acyl-carrier protein] reductase / trans-2-enoyl-CoA reductase (NAD+): PNC201_13575; enoyl-[acyl-carrier protein] reductase II: PNC201_04765.
Step 13: Octanoyl-[acp] + Malonyl-[acyl-carrier protein] => 3-Oxodecanoyl-[acp]. Octanoyl-[acp] + Malonyl-[acyl-carrier protein] <=> 3-Oxodecanoyl-[acp] + CO2 + Acyl-carrier protein (R04960, EC 2.3.1.179, 2.3.1.41). Catalysed by 3-oxoacyl-[acyl-carrier-protein] synthase I: fabB; 3-oxoacyl-[acyl-carrier-protein] synthase II: fabF1, fabF2.
Step 14: 3-Oxodecanoyl-[acp] => (3R)-3-Hydroxydecanoyl-[acyl-carrier protein]. (3R)-3-Hydroxydecanoyl-[acyl-carrier protein] + NADP+ <=> 3-Oxodecanoyl-[acp] + NADPH (R04534, EC 1.1.1.100). Catalysed by 3-oxoacyl-[acyl-carrier protein] reductase: fabG1, fabG2, fabG3.
Step 15: (3R)-3-Hydroxydecanoyl-[acyl-carrier protein] => trans-Dec-2-enoyl-[acp]. (3R)-3-Hydroxydecanoyl-[acyl-carrier protein] <=> trans-Dec-2-enoyl-[acp] + H2O (R04535, EC 4.2.1.59). Catalysed by 3-hydroxyacyl-[acyl-carrier protein] dehydratase / trans-2-decenoyl-[acyl-carrier protein] isomerase: fabA; 3-hydroxyacyl-[acyl-carrier-protein] dehydratase: fabZ1, fabZ2.
Step 16: trans-Dec-2-enoyl-[acp] => Decanoyl-[acp]. Decanoyl-[acp] + NAD+ <=> trans-Dec-2-enoyl-[acp] + NADH + H+ (R04961, EC 1.3.1.9). Catalysed by enoyl-[acyl-carrier protein] reductase / trans-2-enoyl-CoA reductase (NAD+): PNC201_13575; enoyl-[acyl-carrier protein] reductase II: PNC201_04765.
Step 17: Decanoyl-[acp] + Malonyl-[acyl-carrier protein] => 3-Oxododecanoyl-[acp]. Decanoyl-[acp] + Malonyl-[acyl-carrier protein] <=> 3-Oxododecanoyl-[acp] + CO2 + Acyl-carrier protein (R04963, EC 2.3.1.179, 2.3.1.41). Catalysed by 3-oxoacyl-[acyl-carrier-protein] synthase I: fabB; 3-oxoacyl-[acyl-carrier-protein] synthase II: fabF1, fabF2.
Step 18: 3-Oxododecanoyl-[acp] => (3R)-3-Hydroxydodecanoyl-[acyl-carrier protein]. (3R)-3-Hydroxydodecanoyl-[acyl-carrier protein] + NADP+ <=> 3-Oxododecanoyl-[acp] + NADPH + H+ (R04964, EC 1.1.1.100). Catalysed by 3-oxoacyl-[acyl-carrier protein] reductase: fabG1, fabG2, fabG3.
Step 19: (3R)-3-Hydroxydodecanoyl-[acyl-carrier protein] => trans-Dodec-2-enoyl-[acp]. (3R)-3-Hydroxydodecanoyl-[acyl-carrier protein] <=> trans-Dodec-2-enoyl-[acp] + H2O (R04965, EC 4.2.1.59). Catalysed by 3-hydroxyacyl-[acyl-carrier protein] dehydratase / trans-2-decenoyl-[acyl-carrier protein] isomerase: fabA; 3-hydroxyacyl-[acyl-carrier-protein] dehydratase: fabZ1, fabZ2.
Step 20: trans-Dodec-2-enoyl-[acp] => Dodecanoyl-[acyl-carrier protein]. Dodecanoyl-[acyl-carrier protein] + NAD+ <=> trans-Dodec-2-enoyl-[acp] + NADH + H+ (R04724, EC 1.3.1.9). Catalysed by enoyl-[acyl-carrier protein] reductase / trans-2-enoyl-CoA reductase (NAD+): PNC201_13575; enoyl-[acyl-carrier protein] reductase II: PNC201_04765.
Step 21: Dodecanoyl-[acyl-carrier protein] + Malonyl-[acyl-carrier protein] => 3-Oxotetradecanoyl-[acp]. Dodecanoyl-[acyl-carrier protein] + Malonyl-[acyl-carrier protein] <=> 3-Oxotetradecanoyl-[acp] + CO2 + Acyl-carrier protein (R04726, EC 2.3.1.179, 2.3.1.41). Catalysed by 3-oxoacyl-[acyl-carrier-protein] synthase I: fabB; 3-oxoacyl-[acyl-carrier-protein] synthase II: fabF1, fabF2.
Step 22: 3-Oxotetradecanoyl-[acp] => (3R)-3-Hydroxytetradecanoyl-[acyl-carrier protein]. (3R)-3-Hydroxytetradecanoyl-[acyl-carrier protein] + NADP+ <=> 3-Oxotetradecanoyl-[acp] + NADPH + H+ (R04566, EC 1.1.1.100). Catalysed by 3-oxoacyl-[acyl-carrier protein] reductase: fabG1, fabG2, fabG3.
Step 23: (3R)-3-Hydroxytetradecanoyl-[acyl-carrier protein] => trans-Tetradec-2-enoyl-[acp]. (3R)-3-Hydroxytetradecanoyl-[acyl-carrier protein] <=> trans-Tetradec-2-enoyl-[acp] + H2O (R04568, EC 4.2.1.59). Catalysed by 3-hydroxyacyl-[acyl-carrier protein] dehydratase / trans-2-decenoyl-[acyl-carrier protein] isomerase: fabA; 3-hydroxyacyl-[acyl-carrier-protein] dehydratase: fabZ1, fabZ2.
Step 24: trans-Tetradec-2-enoyl-[acp] => Tetradecanoyl-[acp]. Tetradecanoyl-[acp] + NAD+ <=> trans-Tetradec-2-enoyl-[acp] + NADH + H+ (R04966, EC 1.3.1.9). Catalysed by enoyl-[acyl-carrier protein] reductase / trans-2-enoyl-CoA reductase (NAD+): PNC201_13575; enoyl-[acyl-carrier protein] reductase II: PNC201_04765.
Step 25: Tetradecanoyl-[acp] + Malonyl-[acyl-carrier protein] => 3-Oxohexadecanoyl-[acp]. Tetradecanoyl-[acp] + Malonyl-[acyl-carrier protein] <=> 3-Oxohexadecanoyl-[acp] + CO2 + Acyl-carrier protein (R04968, EC 2.3.1.179, 2.3.1.41). Catalysed by 3-oxoacyl-[acyl-carrier-protein] synthase I: fabB; 3-oxoacyl-[acyl-carrier-protein] synthase II: fabF1, fabF2.
Step 26: 3-Oxohexadecanoyl-[acp] => (3R)-3-Hydroxypalmitoyl-[acyl-carrier protein]. (3R)-3-Hydroxypalmitoyl-[acyl-carrier protein] + NADP+ <=> 3-Oxohexadecanoyl-[acp] + NADPH + H+ (R04543, EC 1.1.1.100). Catalysed by 3-oxoacyl-[acyl-carrier protein] reductase: fabG1, fabG2, fabG3.
Step 27: (3R)-3-Hydroxypalmitoyl-[acyl-carrier protein] => trans-Hexadec-2-enoyl-[acp]. (3R)-3-Hydroxypalmitoyl-[acyl-carrier protein] <=> trans-Hexadec-2-enoyl-[acp] + H2O (R04544, EC 4.2.1.59). Catalysed by 3-hydroxyacyl-[acyl-carrier protein] dehydratase / trans-2-decenoyl-[acyl-carrier protein] isomerase: fabA; 3-hydroxyacyl-[acyl-carrier-protein] dehydratase: fabZ1, fabZ2.
Step 28: trans-Hexadec-2-enoyl-[acp] => Hexadecanoyl-[acp]. Hexadecanoyl-[acp] + NAD+ <=> trans-Hexadec-2-enoyl-[acp] + NADH + H+ (R04969, EC 1.3.1.9). Catalysed by enoyl-[acyl-carrier protein] reductase / trans-2-enoyl-CoA reductase (NAD+): PNC201_13575; enoyl-[acyl-carrier protein] reductase II: PNC201_04765.

beta-Oxidation (module M00087, complete in this genome):
Step 1: Palmitoyl-CoA => trans-Hexadec-2-enoyl-CoA. Palmitoyl-CoA + FAD <=> trans-Hexadec-2-enoyl-CoA + FADH2 (R01279, EC 1.3.99.-). Catalysed by acyl-CoA dehydrogenase: fadE1 (PNC201_05470), fadE2 (PNC201_09640), fadE3 (PNC201_18725).
Step 2: trans-Hexadec-2-enoyl-CoA <=> (S)-3-Hydroxyhexadecanoyl-CoA. (S)-3-Hydroxyhexadecanoyl-CoA <=> trans-Hexadec-2-enoyl-CoA + H2O (R04738, EC 4.2.1.17). Catalysed by 3-hydroxyacyl-CoA dehydrogenase / enoyl-CoA hydratase / 3-hydroxybutyryl-CoA epimerase: fadJ (PNC201_18055); 3-hydroxyacyl-CoA dehydrogenase / enoyl-CoA hydratase / 3-hydroxybutyryl-CoA epimerase / enoyl-CoA isomerase: fadB (PNC201_00050).
Step 3: (S)-3-Hydroxyhexadecanoyl-CoA <=> 3-Oxopalmitoyl-CoA. (S)-3-Hydroxyhexadecanoyl-CoA + NAD+ <=> 3-Oxopalmitoyl-CoA + NADH + H+ (R04737, EC 1.1.1.35). Catalysed by 3-hydroxyacyl-CoA dehydrogenase / enoyl-CoA hydratase / 3-hydroxybutyryl-CoA epimerase: fadJ; 3-hydroxyacyl-CoA dehydrogenase / enoyl-CoA hydratase / 3-hydroxybutyryl-CoA epimerase / enoyl-CoA isomerase: fadB.
Step 4: 3-Oxopalmitoyl-CoA <=> Tetradecanoyl-CoA + Acetyl-CoA. Tetradecanoyl-CoA + Acetyl-CoA <=> CoA + 3-Oxopalmitoyl-CoA (R03991, EC 2.3.1.16). Catalysed by acetyl-CoA acyltransferase: fadA (PNC201_00045), fadI (PNC201_18050).
Step 5: Tetradecanoyl-CoA => trans-Tetradec-2-enoyl-CoA. Tetradecanoyl-CoA + FAD <=> trans-Tetradec-2-enoyl-CoA + FADH2 (R03990, EC 1.3.99.-). Catalysed by acyl-CoA dehydrogenase: fadE1, fadE2, fadE3.
Step 6: trans-Tetradec-2-enoyl-CoA <=> (S)-3-Hydroxytetradecanoyl-CoA. (S)-3-Hydroxytetradecanoyl-CoA <=> trans-Tetradec-2-enoyl-CoA + H2O (R04740, EC 4.2.1.17). Catalysed by 3-hydroxyacyl-CoA dehydrogenase / enoyl-CoA hydratase / 3-hydroxybutyryl-CoA epimerase: fadJ; 3-hydroxyacyl-CoA dehydrogenase / enoyl-CoA hydratase / 3-hydroxybutyryl-CoA epimerase / enoyl-CoA isomerase: fadB.
Step 7: (S)-3-Hydroxytetradecanoyl-CoA <=> 3-Oxotetradecanoyl-CoA. (S)-3-Hydroxytetradecanoyl-CoA + NAD+ <=> 3-Oxotetradecanoyl-CoA + NADH (R04739, EC 1.1.1.35). Catalysed by 3-hydroxyacyl-CoA dehydrogenase / enoyl-CoA hydratase / 3-hydroxybutyryl-CoA epimerase: fadJ; 3-hydroxyacyl-CoA dehydrogenase / enoyl-CoA hydratase / 3-hydroxybutyryl-CoA epimerase / enoyl-CoA isomerase: fadB.
Step 8: 3-Oxotetradecanoyl-CoA <=> Lauroyl-CoA + Acetyl-CoA. Lauroyl-CoA + Acetyl-CoA <=> CoA + 3-Oxotetradecanoyl-CoA (R03858, EC 2.3.1.16). Catalysed by acetyl-CoA acyltransferase: fadA, fadI.
Step 9: Lauroyl-CoA => 2-trans-Dodecenoyl-CoA. Lauroyl-CoA + FAD <=> 2-trans-Dodecenoyl-CoA + FADH2 (R03857, EC 1.3.99.-). Catalysed by acyl-CoA dehydrogenase: fadE1, fadE2, fadE3.
Step 10: 2-trans-Dodecenoyl-CoA <=> (S)-3-Hydroxydodecanoyl-CoA. (S)-3-Hydroxydodecanoyl-CoA <=> 2-trans-Dodecenoyl-CoA + H2O (R04170, EC 4.2.1.17). Catalysed by 3-hydroxyacyl-CoA dehydrogenase / enoyl-CoA hydratase / 3-hydroxybutyryl-CoA epimerase: fadJ; 3-hydroxyacyl-CoA dehydrogenase / enoyl-CoA hydratase / 3-hydroxybutyryl-CoA epimerase / enoyl-CoA isomerase: fadB.
Step 11: (S)-3-Hydroxydodecanoyl-CoA <=> 3-Oxododecanoyl-CoA. (S)-3-Hydroxydodecanoyl-CoA + NAD+ <=> 3-Oxododecanoyl-CoA + NADH + H+ (R04741, EC 1.1.1.35). Catalysed by 3-hydroxyacyl-CoA dehydrogenase / enoyl-CoA hydratase / 3-hydroxybutyryl-CoA epimerase: fadJ; 3-hydroxyacyl-CoA dehydrogenase / enoyl-CoA hydratase / 3-hydroxybutyryl-CoA epimerase / enoyl-CoA isomerase: fadB.
Step 12: 3-Oxododecanoyl-CoA <=> Decanoyl-CoA + Acetyl-CoA. Decanoyl-CoA + Acetyl-CoA <=> CoA + 3-Oxododecanoyl-CoA (R04742, EC 2.3.1.16). Catalysed by acetyl-CoA acyltransferase: fadA, fadI.
Step 13: Decanoyl-CoA => trans-Dec-2-enoyl-CoA. Decanoyl-CoA + FAD <=> trans-Dec-2-enoyl-CoA + FADH2 (R04754, EC 1.3.99.-). Catalysed by acyl-CoA dehydrogenase: fadE1, fadE2, fadE3.
Step 14: trans-Dec-2-enoyl-CoA <=> (S)-Hydroxydecanoyl-CoA. (S)-Hydroxydecanoyl-CoA <=> trans-Dec-2-enoyl-CoA + H2O (R04744, EC 4.2.1.17). Catalysed by 3-hydroxyacyl-CoA dehydrogenase / enoyl-CoA hydratase / 3-hydroxybutyryl-CoA epimerase: fadJ; 3-hydroxyacyl-CoA dehydrogenase / enoyl-CoA hydratase / 3-hydroxybutyryl-CoA epimerase / enoyl-CoA isomerase: fadB.
Step 15: (S)-Hydroxydecanoyl-CoA <=> 3-Oxodecanoyl-CoA. Reaction R04743. No gene is listed for this step.
Step 16: 3-Oxodecanoyl-CoA <=> Octanoyl-CoA + Acetyl-CoA. Octanoyl-CoA + Acetyl-CoA <=> CoA + 3-Oxodecanoyl-CoA (R03778, EC 2.3.1.16). Catalysed by acetyl-CoA acyltransferase: fadA, fadI.
Step 17: Octanoyl-CoA => trans-Oct-2-enoyl-CoA. Octanoyl-CoA + FAD <=> trans-Oct-2-enoyl-CoA + FADH2 (R03777, EC 1.3.99.-). Catalysed by acyl-CoA dehydrogenase: fadE1, fadE2, fadE3.
Step 18: trans-Oct-2-enoyl-CoA <=> (S)-3-Hydroxyoctanoyl-CoA. (S)-3-Hydroxyoctanoyl-CoA <=> trans-Oct-2-enoyl-CoA + H2O (R04746, EC 4.2.1.17). Catalysed by 3-hydroxyacyl-CoA dehydrogenase / enoyl-CoA hydratase / 3-hydroxybutyryl-CoA epimerase: fadJ; 3-hydroxyacyl-CoA dehydrogenase / enoyl-CoA hydratase / 3-hydroxybutyryl-CoA epimerase / enoyl-CoA isomerase: fadB.
Step 19: (S)-3-Hydroxyoctanoyl-CoA <=> 3-Oxooctanoyl-CoA. (S)-3-Hydroxyoctanoyl-CoA + NAD+ <=> 3-Oxooctanoyl-CoA + NADH + H+ (R04745, EC 1.1.1.35). Catalysed by 3-hydroxyacyl-CoA dehydrogenase / enoyl-CoA hydratase / 3-hydroxybutyryl-CoA epimerase: fadJ; 3-hydroxyacyl-CoA dehydrogenase / enoyl-CoA hydratase / 3-hydroxybutyryl-CoA epimerase / enoyl-CoA isomerase: fadB.
Step 20: 3-Oxooctanoyl-CoA <=> Hexanoyl-CoA + Acetyl-CoA. Hexanoyl-CoA + Acetyl-CoA <=> CoA + 3-Oxooctanoyl-CoA (R04747, EC 2.3.1.16). Catalysed by acetyl-CoA acyltransferase: fadA, fadI.
Step 21: Hexanoyl-CoA => trans-Hex-2-enoyl-CoA. Hexanoyl-CoA + FAD <=> trans-Hex-2-enoyl-CoA + FADH2 (R04751, EC 1.3.99.-). Catalysed by acyl-CoA dehydrogenase: fadE1, fadE2, fadE3.
Step 22: trans-Hex-2-enoyl-CoA <=> (S)-Hydroxyhexanoyl-CoA. (S)-Hydroxyhexanoyl-CoA <=> trans-Hex-2-enoyl-CoA + H2O (R04749, EC 4.2.1.17). Catalysed by 3-hydroxyacyl-CoA dehydrogenase / enoyl-CoA hydratase / 3-hydroxybutyryl-CoA epimerase: fadJ; 3-hydroxyacyl-CoA dehydrogenase / enoyl-CoA hydratase / 3-hydroxybutyryl-CoA epimerase / enoyl-CoA isomerase: fadB.
Step 23: (S)-Hydroxyhexanoyl-CoA <=> 3-Oxohexanoyl-CoA. (S)-Hydroxyhexanoyl-CoA + NAD+ <=> 3-Oxohexanoyl-CoA + NADH + H+ (R04748, EC 1.1.1.35). Catalysed by 3-hydroxyacyl-CoA dehydrogenase / enoyl-CoA hydratase / 3-hydroxybutyryl-CoA epimerase: fadJ; 3-hydroxyacyl-CoA dehydrogenase / enoyl-CoA hydratase / 3-hydroxybutyryl-CoA epimerase / enoyl-CoA isomerase: fadB.
Step 24: 3-Oxohexanoyl-CoA <=> Butanoyl-CoA + Acetyl-CoA. Acetyl-CoA + Butanoyl-CoA <=> CoA + 3-Oxohexanoyl-CoA (R01177, EC 2.3.1.16, 2.3.1.9). Catalysed by acetyl-CoA C-acetyltransferase: thlA (PNC201_09565); acetyl-CoA acyltransferase: fadA, fadI.
Step 25: Butanoyl-CoA <=> Crotonoyl-CoA. Butanoyl-CoA + FAD <=> FADH2 + Crotonoyl-CoA (R01175, EC 1.3.99.-). Catalysed by acyl-CoA dehydrogenase: fadE1, fadE2, fadE3.
Step 26: Crotonoyl-CoA <=> (S)-3-Hydroxybutanoyl-CoA. (S)-3-Hydroxybutanoyl-CoA <=> Crotonoyl-CoA + H2O (R03026, EC 4.2.1.17). Catalysed by 3-hydroxyacyl-CoA dehydrogenase / enoyl-CoA hydratase / 3-hydroxybutyryl-CoA epimerase: fadJ; 3-hydroxyacyl-CoA dehydrogenase / enoyl-CoA hydratase / 3-hydroxybutyryl-CoA epimerase / enoyl-CoA isomerase: fadB.
Step 27: (S)-3-Hydroxybutanoyl-CoA <=> Acetoacetyl-CoA. (S)-3-Hydroxybutanoyl-CoA + NAD+ <=> Acetoacetyl-CoA + NADH + H+ (R01975, EC 1.1.1.35). Catalysed by 3-hydroxyacyl-CoA dehydrogenase / enoyl-CoA hydratase / 3-hydroxybutyryl-CoA epimerase: fadJ; 3-hydroxyacyl-CoA dehydrogenase / enoyl-CoA hydratase / 3-hydroxybutyryl-CoA epimerase / enoyl-CoA isomerase: fadB.
Step 28: Acetoacetyl-CoA <=> Acetyl-CoA. 2 Acetyl-CoA <=> CoA + Acetoacetyl-CoA (R00238, EC 2.3.1.16, 2.3.1.9). Catalysed by acetyl-CoA C-acetyltransferase: thlA; acetyl-CoA acyltransferase: fadA, fadI.

Fatty acid biosynthesis, initiation (module M00082, complete in this genome):
Step 1: Acetyl-CoA => Malonyl-CoA. ATP + Acetyl-CoA + HCO3- <=> ADP + Orthophosphate + Malonyl-CoA (R00742, EC 6.4.1.2). Catalysed by acetyl-CoA carboxylase, biotin carboxylase subunit: accC (PNC201_15780); acetyl-CoA carboxylase carboxyl transferase subunit alpha: accA2 (PNC201_11185); acetyl-CoA carboxylase carboxyl transferase subunit beta: accD (PNC201_05510); acetyl-CoA carboxylase biotin carboxyl carrier protein: accB (PNC201_15775).
Step 2: Malonyl-CoA => Malonyl-[acyl-carrier protein]. Malonyl-CoA + Acyl-carrier protein <=> CoA + Malonyl-[acyl-carrier protein] (R01626, EC 2.3.1.39). Catalysed by [acyl-carrier-protein] S-malonyltransferase: fabD (PNC201_09945).
Step 3: From the substrate of step 1: Acetyl-CoA => Acetyl-[acyl-carrier protein]. Reaction R01624. No gene is listed for this step.
Step 4: Acetyl-[acyl-carrier protein] + Malonyl-[acyl-carrier protein] => Acetoacetyl-[acp]. Reaction R04355 (fabB, fabF1, fabF2), as in step 1 of module M00083.
Alternative to steps 3-4: Acetyl-CoA + Malonyl-[acyl-carrier protein] => Acetoacetyl-[acp]. Acetyl-CoA + Malonyl-[acyl-carrier protein] <=> Acetoacetyl-[acp] + CoA + CO2 (R10707, EC 2.3.1.180). Catalysed by 3-oxoacyl-[acyl-carrier-protein] synthase III: fabH (PNC201_17960); acetoacetyl-[acyl-carrier protein] synthase: fabF3 (PNC201_10005).

Further reactions:
Hexadecanoic acid => Palmitoyl-CoA. ATP + Hexadecanoic acid + CoA <=> AMP + Palmitoyl-CoA + Diphosphate (R01280, EC 6.2.1.3). Catalysed by long-chain-fatty-acid---CoA ligase: lcfB (PNC201_05870), fadD (PNC201_19260), PNC201_20925.
Hexadecanoyl-[acp] => 3-Oxostearoyl-[acp]. Hexadecanoyl-[acp] + Malonyl-[acyl-carrier protein] <=> 3-Oxostearoyl-[acp] + Acyl-carrier protein + CO2 (R07762, EC 2.3.1.179, 2.3.1.41). Catalysed by 3-oxoacyl-[acyl-carrier-protein] synthase I: fabB; 3-oxoacyl-[acyl-carrier-protein] synthase II: fabF1, fabF2.
3-Oxostearoyl-[acp] => (3R)-3-Hydroxyoctadecanoyl-[acyl-carrier protein]. 3-Oxostearoyl-[acp] + NADPH + H+ <=> (3R)-3-Hydroxyoctadecanoyl-[acyl-carrier protein] + NADP+ (R07763, EC 1.1.1.100). Catalysed by 3-oxoacyl-[acyl-carrier protein] reductase: fabG1, fabG2, fabG3.
(3R)-3-Hydroxyoctadecanoyl-[acyl-carrier protein] => (2E)-Octadecenoyl-[acp]. (3R)-3-Hydroxyoctadecanoyl-[acyl-carrier protein] <=> (2E)-Octadecenoyl-[acp] + H2O (R07764, EC 2.3.1.-, 4.2.1.-). Catalysed by 3-hydroxyacyl-[acyl-carrier-protein] dehydratase: fabZ1, fabZ2.
(2E)-Octadecenoyl-[acp] => Octadecanoyl-[acyl-carrier protein]. (2E)-Octadecenoyl-[acp] + NADH + H+ <=> Octadecanoyl-[acyl-carrier protein] + NAD+ (R07765, EC 1.3.1.9). Catalysed by enoyl-[acyl-carrier protein] reductase II: PNC201_04765.
Links Stearoyl-CoA and Oleoyl-CoA. Stearoyl-CoA + 2 Ferrocytochrome b5 + Oxygen + 2 H+ <=> Oleoyl-CoA + 2 Ferricytochrome b5 + 2 H2O (R02222, EC 1.14.19.1). Catalysed by stearoyl-CoA desaturase (Delta-9 desaturase): PNC201_00585.

Modules complete in this genome:
beta-Oxidation, acyl-CoA synthesis (M00086)
Fatty acid biosynthesis, initiation (M00082)
Fatty acid biosynthesis, elongation (M00083)
beta-Oxidation (M00087)
